Propanoate metabolism in Campylobacter rectus
Subsystem of 203.100 (emmamglass/PATHGENN), a genome-scale metabolic model of Campylobacter rectus. It holds 6 reactions and 7 genes.
The model file names no subsystems; reactions are grouped by the subsystem or pathway that their identifiers have in BiGG, VMH, KEGG or MetaCyc, so a group may be only a fragment of its pathway.
Gene identifiers with a prefix, such as crx:CRECT_1257, appear to be sequence matches in KEGG and can belong to other species.

- cis-2-Methylaconitate + H2O ⇌ Methylisocitrate in the cytosol. 2-Methylisocitrate Dehydratase (EC 4.2.1.99), encoded by crx:CRECT_1257.
- Propionate + ATP ⇌ Propionyl phosphate + ADP in the cytosol. ATP:propanoate phosphotransferase (EC 2.7.2.1, 2.7.2.15), encoded by crx:CRECT_1158.
- Propionyl-CoA + Phosphate ⇌ CoA + Propionyl phosphate in the cytosol. PTAALT-RXN (EC 2.3.1.-, 2.3.1.222, 2.3.1.8), encoded by crx:CRECT_1157.
- NADPH + H+ + 2-Oxopropanal ⇌ Acetol + NADP in the cytosol. R02528 (EC 1.1.1.-), encoded by crx:CRECT_2399.
- 1-Aminocyclopropane-1-carboxylate + H2O ⇌ NH3 + 2-Oxobutyrate in the cytosol. 1-Aminocyclopropane-1-Carboxylate Deaminase (EC 3.5.99.7, 4.1.99.4-), encoded by crx:CRECT_0941.
- CoA + 2-Oxobutyrate + 2 Oxidizedferredoxin ⇌ CO2 + H+ + Propionyl-CoA + 2 Reducedferredoxin in the cytosol. 2-oxobutanoate:ferredoxin 2-oxidoreductase (CoA-propanoylating) (EC 1.2.7.1, 1.2.7.2), encoded by nam:NAMH_0241 or sted:SPTER_09430.